Achromobacter xylosoxidans GCA_001276035.1 (cristalzucsd/Achromobacter_xylosoxidans): Transport, Inner Membrane (part 2 of 2)
Organism: Achromobacter xylosoxidans
259 reactions and 218 genes.
The model file names no subsystems; reactions are grouped by the subsystem or pathway that their identifiers have in BiGG, VMH, KEGG or MetaCyc, so a group may be only a fragment of its pathway.

reaction | equation | compartment | EC | gene rule | PMID
Phosphatidylethanolamine transport via ABC system (n-C12:0, periplasm) | ATP [cytoplasm] + Phosphatidylethanolamine (didodecanoyl, n-C12:0) [cytoplasm] + H2O [cytoplasm] → H+ [cytoplasm] + Phosphatidylethanolamine (didodecanoyl, n-C12:0) [periplasm] + ADP [cytoplasm] + Phosphate [cytoplasm] | several | - | G_KOQ41336__46__1 [KOQ41336.1] | -
Phosphatidylethanolamine transport via ABC system (n-C18:0, periplasm) | ATP [cytoplasm] + H2O [cytoplasm] + Phosphatidylethanolamine (dioctadecanoyl, n-C18:0) [cytoplasm] → H+ [cytoplasm] + ADP [cytoplasm] + Phosphate [cytoplasm] + Phosphatidylethanolamine (dioctadecanoyl, n-C18:0) [periplasm] | several | - | G_KOQ41336__46__1 [KOQ41336.1] | -
Phosphatidylethanolamine transport via ABC system (n-C18:1, periplasm) | ATP [cytoplasm] + Phosphatidylethanolamine (dioctadec-11-enoyl, n-C18:1) [cytoplasm] + H2O [cytoplasm] → H+ [cytoplasm] + ADP [cytoplasm] + Phosphate [cytoplasm] + Phosphatidylethanolamine (dioctadec-11-enoyl, n-C18:1) [periplasm] | several | - | G_KOQ41336__46__1 [KOQ41336.1] | -
Thiol:disulfide reductase (DsbG) | Fused thiol:disulfide interchange protein (reduced) [cytoplasm] + Periplasmic disulfide isomerase/thiol-disulphide oxidase (oxidized) [periplasm] → Fused thiol:disulfide interchange protein (oxidized) [cytoplasm] + Periplasmic disulfide isomerase/thiol-disulphide oxidase (reduced) [periplasm] | several | - | G_KOQ45583__46__1 [KOQ45583.1] or G_KOQ38247__46__1 [KOQ38247.1] | -
5-Dehydro-D-gluconate transport via proton symport, reversible (periplasm) | H+ [periplasm] + 5-Dehydro-D-gluconate [periplasm] ⇌ H+ [cytoplasm] + 5-Dehydro-D-gluconate [cytoplasm] | several | - | G_KOQ36315__46__1 [KOQ36315.1] | -
L-alanine transport in via sodium symport (periplasm) | Sodium [periplasm] + L-Alanine [periplasm] → L-Alanine [cytoplasm] + Sodium [cytoplasm] | several | - | - | -
Na+/Propionate symporter (periplasm) | Sodium [periplasm] + Propionate (n-C3:0) [periplasm] → Propionate (n-C3:0) [cytoplasm] + Sodium [cytoplasm] | several | - | G_KOQ51202__46__1 [KOQ51202.1] | -
D-Malate transport via proton symport (2 H) (periplasm) | 2 H+ [periplasm] + D-Malate [periplasm] → 2 H+ [cytoplasm] + D-Malate [cytoplasm] | several | - | G_KOQ43815__46__1 [KOQ43815.1] | -
Fructoselysine transport via proton symport (periplasm) | H+ [periplasm] + Fructoselysine [periplasm] → H+ [cytoplasm] + Fructoselysine [cytoplasm] | several | - | G_KOQ47351__46__1 [KOQ47351.1] | -
Psicoselysine transport via proton symport (periplasm) | H+ [periplasm] + Psicoselysine [periplasm] → H+ [cytoplasm] + Psicoselysine [cytoplasm] | several | - | G_KOQ47351__46__1 [KOQ47351.1] | -
Methanol reversible transport via diffusion (periplasm) | Methanol [periplasm] ⇌ Methanol [cytoplasm] | several | - | none (spontaneous) | -
Ethanol reversible transport via diffusion (periplasm) | Ethanol [periplasm] ⇌ Ethanol [cytoplasm] | several | - | none (spontaneous) | -
2-Deoxy-D-glucose transport via PEP:Pyr PTS (periplasm) | Phosphoenolpyruvate [cytoplasm] + 2 Deoxy D glucose [periplasm] → 2 Deoxy D glucose 6 phosphate [cytoplasm] + Pyruvate [cytoplasm] | several | - | G_KOQ38705__46__1 [KOQ38705.1] | -
Arbutin transport via PEP:Pyr PTS (periplasm) | Phosphoenolpyruvate [cytoplasm] + Arbutin [periplasm] → Arbutin 6-phosphate [cytoplasm] + Pyruvate [cytoplasm] | several | - | G_KOQ38705__46__1 [KOQ38705.1] | -
Dimethyl sulfoxide transport via diffusion (periplasm) | Dimethyl sulfoxide [periplasm] ⇌ Dimethyl sulfoxide [cytoplasm] | several | - | none (spontaneous) | -
Pyridoxal import | Pyridoxal [periplasm] → Pyridoxal [cytoplasm] | several | - | - | -
Na+/ 2,3-Dioxo-L-gulonate symport (periplasm) | Sodium [periplasm] + 2,3-Dioxo-L-gulonate [periplasm] → 2,3-Dioxo-L-gulonate [cytoplasm] + Sodium [cytoplasm] | several | - | G_KOQ51518__46__1 [KOQ51518.1] and G_KOQ51517__46__1 [KOQ51517.1] | -
F- efflux transport | Fluoride [cytoplasm] → Fluoride [periplasm] | several | - | G_KOQ34603__46__1 [KOQ34603.1] | -
L-tryptophan transport out (periplasm) | L-Tryptophan [cytoplasm] → L-Tryptophan [periplasm] | several | - | G_KOQ50583__46__1 [KOQ50583.1] | -
L-tyrosine transport out (periplasm) | L-Tyrosine [cytoplasm] → L-Tyrosine [periplasm] | several | - | G_KOQ50583__46__1 [KOQ50583.1] | -
L-phenylalanine transport out (periplasm) | L-Phenylalanine [cytoplasm] → L-Phenylalanine [periplasm] | several | - | G_KOQ50583__46__1 [KOQ50583.1] | -
Quinate transport (periplasm) | Quinate [periplasm] ⇌ Quinate [cytoplasm] | several | - | - | -
Sn-Glycerol 2-phosphate transport via ABC system (periplasm) | ATP [cytoplasm] + Glycerol 2-phosphate [periplasm] + H2O [cytoplasm] → H+ [cytoplasm] + ADP [cytoplasm] + Phosphate [cytoplasm] + Glycerol 2-phosphate [cytoplasm] | several | - | G_KOQ48208__46__1 [KOQ48208.1] and G_KOQ48205__46__1 [KOQ48205.1] and G_KOQ48206__46__1 [KOQ48206.1] and G_KOQ48207__46__1 [KOQ48207.1] | -
Cystine efflux transport | L Cystine [cytoplasm] → L Cystine [periplasm] | several | - | G_KOQ37198__46__1 [KOQ37198.1] | -
4-hydroxybenzoate transport out via antiporter | H+ [periplasm] + 4-Hydroxybenzoate [cytoplasm] → H+ [cytoplasm] + 4-Hydroxybenzoate [periplasm] | several | - | G_KOQ50154__46__1 [KOQ50154.1] | -
L-isoleucine reversible transport via proton symport (periplasm) | H+ [periplasm] + L-Isoleucine [periplasm] → H+ [cytoplasm] + L-Isoleucine [cytoplasm] | several | - | - | -
1-O-methyl-Beta-D-glucuronate transport via proton symport (periplasm) | H+ [periplasm] + 1-O-methyl-Beta-D-glucuronate [periplasm] → 1-O-methyl-Beta-D-glucuronate [cytoplasm] + H+ [cytoplasm] | several | - | - | -
Copper transport out via permease (no H+) | Cu+ [cytoplasm] → Cu+ [periplasm] | several | - | G_KOQ49276__46__1 [KOQ49276.1] or G_KOQ35874__46__1 [KOQ35874.1] or G_KOQ41843__46__1 [KOQ41843.1] or G_KOQ35874__46__1 [KOQ35874.1] or G_KOQ53774__46__1 [KOQ53774.1] or G_KOQ39438__46__1 [KOQ39438.1] or G_KOQ39438__46__1 [KOQ39438.1] | -
Uric acid transporter | H+ [periplasm] + Urate [periplasm] → H+ [cytoplasm] + Urate [cytoplasm] | several | - | G_KOQ42430__46__1 [KOQ42430.1] or G_KOQ41918__46__1 [KOQ41918.1] | -
L-valine reversible transport via proton symport (periplasm) | L-Valine [periplasm] + H+ [periplasm] → H+ [cytoplasm] + L-Valine [cytoplasm] | several | - | - | -
(S)-Propane-1,2-diol facilitated transport (periplasm) | (S)-Propane-1,2-diol [periplasm] ⇌ (S)-Propane-1,2-diol [cytoplasm] | several | - | - | -
Fumarate transport via proton symport (3 H) (periplasm) | Fumarate [periplasm] + 3 H+ [periplasm] → 3 H+ [cytoplasm] + Fumarate [cytoplasm] | several | - | - | -
2-Acyl-sn-glycero-3-phosphatidate (n-C14:1) transporter via facilitated diffusion (periplasm) | 2-tetradec-7-enoyl-sn-glycerol 3-phosphate [periplasm] → 2-tetradec-7-enoyl-sn-glycerol 3-phosphate [cytoplasm] | several | - | G_KOQ47407__46__1 [KOQ47407.1] | -
2-Acyl-sn-glycero-3-phosphatidate (n-C18:0) transporter via facilitated diffusion (periplasm) | 2-octadecanoyl-sn-glycerol 3-phosphate [periplasm] → 2-octadecanoyl-sn-glycerol 3-phosphate [cytoplasm] | several | - | G_KOQ47407__46__1 [KOQ47407.1] | -
2-Acyl-sn-glycero-3-phosphatidate (n-C16:0) transporter via facilitated diffusion (periplasm) | 2-hexadecanoyl-sn-glycerol 3-phosphate [periplasm] → 2-hexadecanoyl-sn-glycerol 3-phosphate [cytoplasm] | several | - | G_KOQ47407__46__1 [KOQ47407.1] | -
2-Acyl-sn-glycero-3-phosphatidate (n-C14:0) transporter via facilitated diffusion (periplasm) | 2-tetradecanoyl-sn-glycerol 3-phosphate [periplasm] → 2-tetradecanoyl-sn-glycerol 3-phosphate [cytoplasm] | several | - | G_KOQ47407__46__1 [KOQ47407.1] | -
2-Acyl-sn-glycero-3-phosphoethanolamine (n-C18:1) transporter via facilitated diffusion (periplasm) | 2-Acyl-sn-glycero-3-phosphoethanolamine (n-C18:1) [periplasm] → 2-Acyl-sn-glycero-3-phosphoethanolamine (n-C18:1) [cytoplasm] | several | - | G_KOQ47407__46__1 [KOQ47407.1] | -
2-Acyl-sn-glycero-3-phosphoglycerol (n-C12:0) transporter via facilitated diffusion (periplasm) | 2-Acyl-sn-glycero-3-phosphoglycerol (n-C12:0) [periplasm] → 2-Acyl-sn-glycero-3-phosphoglycerol (n-C12:0) [cytoplasm] | several | - | G_KOQ47407__46__1 [KOQ47407.1] | -
2-Acyl-sn-glycero-3-phosphatidate (n-C18:1) transporter via facilitated diffusion (periplasm) | 2-octadec-11-enoyl-sn-glycerol 3-phosphate [periplasm] → 2-octadec-11-enoyl-sn-glycerol 3-phosphate [cytoplasm] | several | - | G_KOQ47407__46__1 [KOQ47407.1] | -
2-Acyl-sn-glycero-3-phosphatidate (n-C16:1) transporter via facilitated diffusion (periplasm) | 2-hexadec-9-enoyl-sn-glycerol 3-phosphate [periplasm] → 2-hexadec-9-enoyl-sn-glycerol 3-phosphate [cytoplasm] | several | - | G_KOQ47407__46__1 [KOQ47407.1] | -
2-Acyl-sn-glycero-3-phosphoethanolamine (n-C16:1) transporter via facilitated diffusion (periplasm) | 2-Acyl-sn-glycero-3-phosphoethanolamine (n-C16:1) [periplasm] → 2-Acyl-sn-glycero-3-phosphoethanolamine (n-C16:1) [cytoplasm] | several | - | G_KOQ47407__46__1 [KOQ47407.1] | -
2-Acyl-sn-glycero-3-phosphoethanolamine (n-C14:1) transporter via facilitated diffusion (periplasm) | 2-Acyl-sn-glycero-3-phosphoethanolamine (n-C14:1) [periplasm] → 2-Acyl-sn-glycero-3-phosphoethanolamine (n-C14:1) [cytoplasm] | several | - | G_KOQ47407__46__1 [KOQ47407.1] | -
2-Acyl-sn-glycero-3-phosphoethanolamine (n-C18:0) transporter via facilitated diffusion (periplasm) | 2-Acyl-sn-glycero-3-phosphoethanolamine (n-C18:0) [periplasm] → 2-Acyl-sn-glycero-3-phosphoethanolamine (n-C18:0) [cytoplasm] | several | - | G_KOQ47407__46__1 [KOQ47407.1] | -
2-Acyl-sn-glycero-3-phosphoethanolamine (n-C16:0) transporter via facilitated diffusion (periplasm) | 2-Acyl-sn-glycero-3-phosphoethanolamine (n-C16:0) [periplasm] → 2-Acyl-sn-glycero-3-phosphoethanolamine (n-C16:0) [cytoplasm] | several | - | G_KOQ47407__46__1 [KOQ47407.1] | -
2-Acyl-sn-glycero-3-phosphoethanolamine (n-C14:0) transporter via facilitated diffusion (periplasm) | 2-Acyl-sn-glycero-3-phosphoethanolamine (n-C14:0) [periplasm] → 2-Acyl-sn-glycero-3-phosphoethanolamine (n-C14:0) [cytoplasm] | several | - | G_KOQ47407__46__1 [KOQ47407.1] | -
2-Acyl-sn-glycero-3-phosphoglycerol (n-C16:0) transporter via facilitated diffusion (periplasm) | 2-Acyl-sn-glycero-3-phosphoglycerol (n-C16:0) [periplasm] → 2-Acyl-sn-glycero-3-phosphoglycerol (n-C16:0) [cytoplasm] | several | - | G_KOQ47407__46__1 [KOQ47407.1] | -
2-Acyl-sn-glycero-3-phosphoglycerol (n-C14:0) transporter via facilitated diffusion (periplasm) | 2-Acyl-sn-glycero-3-phosphoglycerol (n-C14:0) [periplasm] → 2-Acyl-sn-glycero-3-phosphoglycerol (n-C14:0) [cytoplasm] | several | - | G_KOQ47407__46__1 [KOQ47407.1] | -
2-Acyl-sn-glycero-3-phosphoglycerol (n-C18:1) transporter via facilitated diffusion (periplasm) | 2-Acyl-sn-glycero-3-phosphoglycerol (n-C18:1) [periplasm] → 2-Acyl-sn-glycero-3-phosphoglycerol (n-C18:1) [cytoplasm] | several | - | G_KOQ47407__46__1 [KOQ47407.1] | -
2-Acyl-sn-glycero-3-phosphoglycerol (n-C16:1) transporter via facilitated diffusion (periplasm) | 2-Acyl-sn-glycero-3-phosphoglycerol (n-C16:1) [periplasm] → 2-Acyl-sn-glycero-3-phosphoglycerol (n-C16:1) [cytoplasm] | several | - | G_KOQ47407__46__1 [KOQ47407.1] | -
2-Acyl-sn-glycero-3-phosphoglycerol (n-C14:1) transporter via facilitated diffusion (periplasm) | 2-Acyl-sn-glycero-3-phosphoglycerol (n-C14:1) [periplasm] → 2-Acyl-sn-glycero-3-phosphoglycerol (n-C14:1) [cytoplasm] | several | - | G_KOQ47407__46__1 [KOQ47407.1] | -
2-Acyl-sn-glycero-3-phosphoglycerol (n-C18:0) transporter via facilitated diffusion (periplasm) | 2-Acyl-sn-glycero-3-phosphoglycerol (n-C18:0) [periplasm] → 2-Acyl-sn-glycero-3-phosphoglycerol (n-C18:0) [cytoplasm] | several | - | G_KOQ47407__46__1 [KOQ47407.1] | -
2-Acyl-sn-glycero-3-phosphatidate (n-C12:0) transporter via facilitated diffusion (periplasm) | 2-dodecanoyl-sn-glycerol 3-phosphate [periplasm] → 2-dodecanoyl-sn-glycerol 3-phosphate [cytoplasm] | several | - | G_KOQ47407__46__1 [KOQ47407.1] | -
2-Acyl-sn-glycero-3-phosphoethanolamine (n-C12:0) transporter via facilitated diffusion (periplasm) | 2-Acyl-sn-glycero-3-phosphoethanolamine (n-C12:0) [periplasm] → 2-Acyl-sn-glycero-3-phosphoethanolamine (n-C12:0) [cytoplasm] | several | - | G_KOQ47407__46__1 [KOQ47407.1] | -
Manganese (Mn+2) transport in via proton symport (periplasm) | H+ [periplasm] + Manganese [periplasm] → H+ [cytoplasm] + Manganese [cytoplasm] | several | - | G_KOQ51219__46__1 [KOQ51219.1] | -
3-phenylpropionate transport via proton symport, reversible (periplasm) | Phenylpropanoate [periplasm] + H+ [periplasm] ⇌ H+ [cytoplasm] + Phenylpropanoate [cytoplasm] | several | - | G_KOQ50790__46__1 [KOQ50790.1] | -
Transport of poly-?-1,6-N-acetyl-D-glucosamine (poly-?-1,6-N-acetyl-D-glucosamine synthase) | Poly-?-1,6-N-acetyl-D-glucosamine [cytoplasm] → Poly-?-1,6-N-acetyl-D-glucosamine [periplasm] | several | - | G_KOQ42564__46__1 [KOQ42564.1] | -
Coprogen transport via ABC system (periplasm) | ATP [cytoplasm] + H2O [cytoplasm] + Coprogen [periplasm] → H+ [cytoplasm] + ADP [cytoplasm] + Phosphate [cytoplasm] + Coprogen [cytoplasm] | several | - | G_KOQ52588__46__1 [KOQ52588.1] and G_KOQ51086__46__1 [KOQ51086.1] | -
Xanthosine transport via proton symport (periplasm) | H+ [periplasm] + Xanthosine [periplasm] ⇌ H+ [cytoplasm] + Xanthosine [cytoplasm] | several | - | G_KOQ52626__46__1 [KOQ52626.1] | -
L-galactonate transport via proton symport (periplasm) | H+ [periplasm] + L-Galactonate [periplasm] → H+ [cytoplasm] + L-Galactonate [cytoplasm] | several | - | G_KOQ43759__46__1 [KOQ43759.1] | -
D-galactonate transport via proton symport (periplasm) | H+ [periplasm] + D-Galactonate [periplasm] → H+ [cytoplasm] + D-Galactonate [cytoplasm] | several | - | G_KOQ43759__46__1 [KOQ43759.1] | -
D-glucarate transport via proton symport, reversible (periplasm) | H+ [periplasm] + D-Glucarate [periplasm] ⇌ H+ [cytoplasm] + D-Glucarate [cytoplasm] | several | - | G_KOQ43759__46__1 [KOQ43759.1] | -
D-glycerate transport via proton symport, reversible (periplasm) | H+ [periplasm] + (R)-Glycerate [periplasm] ⇌ H+ [cytoplasm] + (R)-Glycerate [cytoplasm] | several | - | G_KOQ43759__46__1 [KOQ43759.1] or G_KOQ43759__46__1 [KOQ43759.1] | -
D-galactarte transport via proton symport, reversible (periplasm) | H+ [periplasm] + D-Galactarate [periplasm] ⇌ H+ [cytoplasm] + D-Galactarate [cytoplasm] | several | - | G_KOQ43759__46__1 [KOQ43759.1] | -
Protoheme transport via ABC system (periplasm) | ATP [cytoplasm] + H2O [cytoplasm] + Protoheme [cytoplasm] → H+ [cytoplasm] + Protoheme [periplasm] + ADP [cytoplasm] + Phosphate [cytoplasm] | several | 3.6.3.41 | (G_KOQ43715__46__1 [KOQ43715.1] or G_KOQ43721__46__1 [KOQ43721.1]) and G_KOQ43718__46__1 [KOQ43718.1] and G_KOQ43717__46__1 [KOQ43717.1] and G_KOQ43721__46__1 [KOQ43721.1] | -
Thiamine transport via ABC system (periplasm) | ATP [cytoplasm] + H2O [cytoplasm] + Thiamin [periplasm] → H+ [cytoplasm] + ADP [cytoplasm] + Phosphate [cytoplasm] + Thiamin [cytoplasm] | several | - | G_KOQ42099__46__1 [KOQ42099.1] | -
D-xylose transport via ABC system (periplasm) | ATP [cytoplasm] + D-Xylose [periplasm] + H2O [cytoplasm] → H+ [cytoplasm] + ADP [cytoplasm] + Phosphate [cytoplasm] + D-Xylose [cytoplasm] | several | - | G_KOQ49059__46__1 [KOQ49059.1] and G_KOQ49058__46__1 [KOQ49058.1] and G_KOQ49057__46__1 [KOQ49057.1] | -
D-allose transport via ABC system (periplasm) | D-Allose [periplasm] + ATP [cytoplasm] + H2O [cytoplasm] → H+ [cytoplasm] + D-Allose [cytoplasm] + ADP [cytoplasm] + Phosphate [cytoplasm] | several | - | G_KOQ49058__46__1 [KOQ49058.1] | -
Na+/Proline-L symporter (periplasm) | Sodium [periplasm] + L-Proline [periplasm] → L-Proline [cytoplasm] + Sodium [cytoplasm] | several | - | G_KOQ46602__46__1 [KOQ46602.1] | -
Adenosylcobalamin transport via ABC system (periplasm) | ATP [cytoplasm] + Adenosylcobalamin [periplasm] + H2O [cytoplasm] → Adenosylcobalamin [cytoplasm] + H+ [cytoplasm] + ADP [cytoplasm] + Phosphate [cytoplasm] | several | - | G_KOQ52588__46__1 [KOQ52588.1] and G_KOQ52589__46__1 [KOQ52589.1] | -
D-ribose transport via ABC system (periplasm) | ATP [cytoplasm] + D-Ribose [periplasm] + H2O [cytoplasm] → H+ [cytoplasm] + D-Ribose [cytoplasm] + ADP [cytoplasm] + Phosphate [cytoplasm] | several | 3.6.3.17 | G_KOQ49057__46__1 [KOQ49057.1] and G_KOQ49058__46__1 [KOQ49058.1] | -
D-galactose transport via ABC system (periplasm) | D-Galactose [periplasm] + ATP [cytoplasm] + H2O [cytoplasm] → H+ [cytoplasm] + ADP [cytoplasm] + Phosphate [cytoplasm] + D-Galactose [cytoplasm] | several | 3.6.3.17 | G_KOQ49057__46__1 [KOQ49057.1] and G_KOQ49058__46__1 [KOQ49058.1] | -
Arsenite efflux via ATP hydrolysis (periplasm) | Arsenite [cytoplasm] + ATP [cytoplasm] + H2O [cytoplasm] → H+ [cytoplasm] + ADP [cytoplasm] + Phosphate [cytoplasm] + Arsenite [periplasm] | several | 3.6.3.16 | G_KOQ39679__46__1 [KOQ39679.1] | -
Cellobiose transport via PEPPyr PTS | Phosphoenolpyruvate [cytoplasm] + Cellobiose [extracellular] → 6-Phospho-beta-D-glucosyl-(1,4)-D-glucose [cytoplasm] + Pyruvate [cytoplasm] | several | - | G_KOQ38705__46__1 [KOQ38705.1] and G_KOQ51991__46__1 [KOQ51991.1] | -
D-glucose transport via ABC system (periplasm) | ATP [cytoplasm] + H2O [cytoplasm] + D-Glucose [periplasm] → H+ [cytoplasm] + ADP [cytoplasm] + Phosphate [cytoplasm] + D-Glucose [cytoplasm] | several | 3.6.3.17 | G_KOQ49058__46__1 [KOQ49058.1] and G_KOQ49057__46__1 [KOQ49057.1] | -
Orotate transport via proton symport (2 H) (periplasm) | 2 H+ [periplasm] + Orotate [periplasm] → 2 H+ [cytoplasm] + Orotate [cytoplasm] | several | - | G_KOQ53480__46__1 [KOQ53480.1] | -
Chitobiose transport via PEP:Pyr PTS (periplasm) | N,N'-diacetylchitobiose [periplasm] + Phosphoenolpyruvate [cytoplasm] → Diacetylchitobiose-6-phosphate [cytoplasm] + Pyruvate [cytoplasm] | several | - | G_KOQ38705__46__1 [KOQ38705.1] and G_KOQ51991__46__1 [KOQ51991.1] | -
Autoinducer-2 ABC transporter | (2R,4S)-2-methyl-2,3,3,4-tetrahydroxytetrahydrofuran [periplasm] + ATP [cytoplasm] + H2O [cytoplasm] → H+ [cytoplasm] + (2R,4S)-2-methyl-2,3,3,4-tetrahydroxytetrahydrofuran [cytoplasm] + ADP [cytoplasm] + Phosphate [cytoplasm] | several | - | G_KOQ49058__46__1 [KOQ49058.1] | -
Guanosine transport out via proton antiport (periplasm) | H+ [periplasm] + Guanosine [cytoplasm] → H+ [cytoplasm] + Guanosine [periplasm] | several | - | G_KOQ36414__46__1 [KOQ36414.1] | -
Allantoin transport in via proton symport (periplasm) | H+ [periplasm] + Allantoin [periplasm] ⇌ H+ [cytoplasm] + Allantoin [cytoplasm] | several | - | G_KOQ38802__46__1 [KOQ38802.1] | -
Cyanate transport via proton symport (periplasm) | H+ [periplasm] + Cyanate [periplasm] → H+ [cytoplasm] + Cyanate [cytoplasm] | several | - | G_KOQ51997__46__1 [KOQ51997.1] | -
3-hydroxycinnamic acid transport via proton symport, reversible (periplasm) | H+ [periplasm] + 3-hydroxycinnamic acid [periplasm] ⇌ H+ [cytoplasm] + 3-hydroxycinnamic acid [cytoplasm] | several | - | G_KOQ37784__46__1 [KOQ37784.1] | -
3-(3-hydroxyphenyl)propionate transport via proton symport, reversible (periplasm) | H+ [periplasm] + 3-(3-hydroxy-phenyl)propionate [periplasm] ⇌ H+ [cytoplasm] + 3-(3-hydroxy-phenyl)propionate [cytoplasm] | several | - | G_KOQ37784__46__1 [KOQ37784.1] | -
Deoxyuridine transport in via proton symport (periplasm) | H+ [periplasm] + Deoxyuridine [periplasm] → Deoxyuridine [cytoplasm] + H+ [cytoplasm] | several | - | G_KOQ46010__46__1 [KOQ46010.1] | -
L-xylulose transport in via proton symport (periplasm) | H+ [periplasm] + L-Xylulose [periplasm] → H+ [cytoplasm] + L-Xylulose [cytoplasm] | several | - | G_KOQ53570__46__1 [KOQ53570.1] and G_KOQ51518__46__1 [KOQ51518.1] and G_KOQ51517__46__1 [KOQ51517.1] | -
Deoxyinosine transport in via proton symport (periplasm) | Deoxyinosine [periplasm] + H+ [periplasm] → H+ [cytoplasm] + Deoxyinosine [cytoplasm] | several | - | G_KOQ40064__46__1 [KOQ40064.1] | -
Ethanesulfonate transport via ABC system (periplasm) | ATP [cytoplasm] + H2O [cytoplasm] + Ethanesulfonate [periplasm] → H+ [cytoplasm] + ADP [cytoplasm] + Phosphate [cytoplasm] + Ethanesulfonate [cytoplasm] | several | - | G_KOQ39319__46__1 [KOQ39319.1] and G_KOQ41700__46__1 [KOQ41700.1] and G_KOQ41698__46__1 [KOQ41698.1] | -
Methylpshophonic acid abc transporter | Methylphosphonic acid [periplasm] + ATP [cytoplasm] + H2O [cytoplasm] → H+ [cytoplasm] + Methylphosphonic acid [cytoplasm] + ADP [cytoplasm] + Phosphate [cytoplasm] | several | - | G_KOQ53238__46__1 [KOQ53238.1] and G_KOQ53240__46__1 [KOQ53240.1] and (G_KOQ53239__46__1 [KOQ53239.1] or G_KOQ53239__46__1 [KOQ53239.1]) | -
Maltose transport via ABC system (periplasm) | Maltose [periplasm] + ATP [cytoplasm] + H2O [cytoplasm] → H+ [cytoplasm] + Maltose [cytoplasm] + ADP [cytoplasm] + Phosphate [cytoplasm] | several | 3.6.3.19 | G_KOQ41152__46__1 [KOQ41152.1] and G_KOQ52270__46__1 [KOQ52270.1] and G_KOQ52269__46__1 [KOQ52269.1] and G_KOQ46977__46__1 [KOQ46977.1] and G_KOQ46979__46__1 [KOQ46979.1] and G_KOQ38032__46__1 [KOQ38032.1] and G_KOQ47562__46__1 [KOQ47562.1] and G_KOQ52808__46__1 [KOQ52808.1] and G_KOQ52716__46__1 [KOQ52716.1] and G_KOQ39390__46__1 [KOQ39390.1] and G_KOQ37465__46__1 [KOQ37465.1] and G_KOQ47654__46__1 [KOQ47654.1] and G_KOQ42426__46__1 [KOQ42426.1] and G_KOQ43964__46__1 [KOQ43964.1] and G_KOQ51359__46__1 [KOQ51359.1] and G_KOQ51358__46__1 [KOQ51358.1] | -
Maltohexaose transport via ABC system (periplasm) | ATP [cytoplasm] + H2O [cytoplasm] + Maltohexaose [periplasm] → H+ [cytoplasm] + ADP [cytoplasm] + Phosphate [cytoplasm] + Maltohexaose [cytoplasm] | several | - | G_KOQ41152__46__1 [KOQ41152.1] and G_KOQ52270__46__1 [KOQ52270.1] and G_KOQ52269__46__1 [KOQ52269.1] and G_KOQ46977__46__1 [KOQ46977.1] and G_KOQ46979__46__1 [KOQ46979.1] and G_KOQ38032__46__1 [KOQ38032.1] and G_KOQ47562__46__1 [KOQ47562.1] and G_KOQ52808__46__1 [KOQ52808.1] and G_KOQ52716__46__1 [KOQ52716.1] and G_KOQ39390__46__1 [KOQ39390.1] and G_KOQ37465__46__1 [KOQ37465.1] and G_KOQ47654__46__1 [KOQ47654.1] and G_KOQ42426__46__1 [KOQ42426.1] and G_KOQ43964__46__1 [KOQ43964.1] and G_KOQ51359__46__1 [KOQ51359.1] and G_KOQ51358__46__1 [KOQ51358.1] | -
Maltotriose transport via ABC system (periplasm) | ATP [cytoplasm] + Maltotriose [periplasm] + H2O [cytoplasm] → H+ [cytoplasm] + ADP [cytoplasm] + Phosphate [cytoplasm] + Maltotriose [cytoplasm] | several | 3.6.3 | G_KOQ41152__46__1 [KOQ41152.1] and G_KOQ52270__46__1 [KOQ52270.1] and G_KOQ52269__46__1 [KOQ52269.1] and G_KOQ46977__46__1 [KOQ46977.1] and G_KOQ46979__46__1 [KOQ46979.1] and G_KOQ38032__46__1 [KOQ38032.1] and G_KOQ47562__46__1 [KOQ47562.1] and G_KOQ52808__46__1 [KOQ52808.1] and G_KOQ52716__46__1 [KOQ52716.1] and G_KOQ39390__46__1 [KOQ39390.1] and G_KOQ37465__46__1 [KOQ37465.1] and G_KOQ47654__46__1 [KOQ47654.1] and G_KOQ42426__46__1 [KOQ42426.1] and G_KOQ43964__46__1 [KOQ43964.1] and G_KOQ51359__46__1 [KOQ51359.1] and G_KOQ51358__46__1 [KOQ51358.1] | -
Maltotetraose transport via ABC system (periplasm) | Maltotetraose [periplasm] + ATP [cytoplasm] + H2O [cytoplasm] → H+ [cytoplasm] + ADP [cytoplasm] + Phosphate [cytoplasm] + Maltotetraose [cytoplasm] | several | 3.6.3 | G_KOQ41152__46__1 [KOQ41152.1] and G_KOQ52270__46__1 [KOQ52270.1] and G_KOQ52269__46__1 [KOQ52269.1] and G_KOQ46977__46__1 [KOQ46977.1] and G_KOQ46979__46__1 [KOQ46979.1] and G_KOQ38032__46__1 [KOQ38032.1] and G_KOQ47562__46__1 [KOQ47562.1] and G_KOQ52808__46__1 [KOQ52808.1] and G_KOQ52716__46__1 [KOQ52716.1] and G_KOQ39390__46__1 [KOQ39390.1] and G_KOQ37465__46__1 [KOQ37465.1] and G_KOQ47654__46__1 [KOQ47654.1] and G_KOQ42426__46__1 [KOQ42426.1] and G_KOQ43964__46__1 [KOQ43964.1] and G_KOQ51359__46__1 [KOQ51359.1] and G_KOQ51358__46__1 [KOQ51358.1] | -
D-xylose transport in via proton symport (periplasm) | H+ [periplasm] + D-Xylose [periplasm] → H+ [cytoplasm] + D-Xylose [cytoplasm] | several | - | G_KOQ39939__46__1 [KOQ39939.1] | -
D-alanyl-D-alanine (DalaDala) transport via ABC system (periplasm) | D-Alanyl-D-alanine [periplasm] + ATP [cytoplasm] + H2O [cytoplasm] → H+ [cytoplasm] + ADP [cytoplasm] + Phosphate [cytoplasm] + D-Alanyl-D-alanine [cytoplasm] | several | - | - | -
D-alanine transport in via proton symport (periplasm) | H+ [periplasm] + D-Alanine [periplasm] → H+ [cytoplasm] + D-Alanine [cytoplasm] | several | - | - | -
L-threonine transport via ABC system (periplasm) | ATP [cytoplasm] + L-Threonine [periplasm] + H2O [cytoplasm] → L-Threonine [cytoplasm] + H+ [cytoplasm] + ADP [cytoplasm] + Phosphate [cytoplasm] | several | - | (G_KOQ38666__46__1 [KOQ38666.1] or G_KOQ52893__46__1 [KOQ52893.1] or G_KOQ52893__46__1 [KOQ52893.1] or G_KOQ36622__46__1 [KOQ36622.1] or G_KOQ51207__46__1 [KOQ51207.1] or G_KOQ53690__46__1 [KOQ53690.1] or G_KOQ40554__46__1 [KOQ40554.1]) and (G_KOQ52892__46__1 [KOQ52892.1] or G_KOQ36621__46__1 [KOQ36621.1] or G_KOQ51206__46__1 [KOQ51206.1] or G_KOQ48793__46__1 [KOQ48793.1] or G_KOQ53691__46__1 [KOQ53691.1] or G_KOQ40553__46__1 [KOQ40553.1]) and (G_KOQ52891__46__1 [KOQ52891.1] or G_KOQ51205__46__1 [KOQ51205.1] or G_KOQ53692__46__1 [KOQ53692.1]) and (G_KOQ52890__46__1 [KOQ52890.1] or G_KOQ51204__46__1 [KOQ51204.1] or G_KOQ53693__46__1 [KOQ53693.1]) and (G_KOQ52889__46__1 [KOQ52889.1] or G_KOQ48201__46__1 [KOQ48201.1]) | -
L-threonine efflux transport via proton antiport (periplasm) | L-Threonine [cytoplasm] + H+ [periplasm] → H+ [cytoplasm] + L-Threonine [periplasm] | several | - | G_KOQ34264__46__1 [KOQ34264.1] | -
L-threonine  via sodium symport (periplasm) | Sodium [periplasm] + L-Threonine [periplasm] → L-Threonine [cytoplasm] + Sodium [cytoplasm] | several | - | G_KOQ53409__46__1 [KOQ53409.1] | -
L-threonine reversible transport via proton symport (periplasm) | H+ [periplasm] + L-Threonine [periplasm] → L-Threonine [cytoplasm] + H+ [cytoplasm] | several | - | G_KOQ40178__46__1 [KOQ40178.1] or G_KOQ54499__46__1 [KOQ54499.1] | -
L-arginine transport via ABC system (periplasm) | ATP [cytoplasm] + H2O [cytoplasm] + L-Arginine [periplasm] → H+ [cytoplasm] + L-Arginine [cytoplasm] + ADP [cytoplasm] + Phosphate [cytoplasm] | several | 3.6.3.21 | (G_KOQ54540__46__1 [KOQ54540.1] and G_KOQ52502__46__1 [KOQ52502.1] and G_KOQ52489__46__1 [KOQ52489.1]) or (G_KOQ37877__46__1 [KOQ37877.1] and G_KOQ52502__46__1 [KOQ52502.1] and G_KOQ51074__46__1 [KOQ51074.1] and G_KOQ54540__46__1 [KOQ54540.1] and G_KOQ51075__46__1 [KOQ51075.1]) | -
L-arginine transport out via proton antiport (cytoplasm to periplasm) | L-Arginine [cytoplasm] + H+ [periplasm] → H+ [cytoplasm] + L-Arginine [periplasm] | several | - | G_KOQ41372__46__1 [KOQ41372.1] or G_KOQ50384__46__1 [KOQ50384.1] | -
Arginine/agmatine antiport (periplasm) | Agmatine [cytoplasm] + L-Arginine [periplasm] ⇌ L-Arginine [cytoplasm] + Agmatine [periplasm] | several | - | G_KOQ45508__46__1 [KOQ45508.1] | -
Choline transport via ABC system (periplasm) | ATP [cytoplasm] + Choline [periplasm] + H2O [cytoplasm] → H+ [cytoplasm] + Choline [cytoplasm] + ADP [cytoplasm] + Phosphate [cytoplasm] | several | - | G_KOQ49050__46__1 [KOQ49050.1] and G_KOQ49051__46__1 [KOQ49051.1] and G_KOQ49052__46__1 [KOQ49052.1] | -
Choline transport via proton antiport (periplasm) | H+ [periplasm] + Choline [cytoplasm] → H+ [cytoplasm] + Choline [periplasm] | several | - | G_KOQ42989__46__1 [KOQ42989.1] | -
Choline transport via proton symport (periplasm) | H+ [periplasm] + Choline [periplasm] → H+ [cytoplasm] + Choline [cytoplasm] | several | - | G_KOQ49739__46__1 [KOQ49739.1] | -
L-cysteine export via ABC system (cytoplasm to periplasm) | L-Cysteine [cytoplasm] + ATP [cytoplasm] + H2O [cytoplasm] → H+ [cytoplasm] + ADP [cytoplasm] + Phosphate [cytoplasm] + L-Cysteine [periplasm] | several | 3.6.3.21 | G_KOQ53982__46__1 [KOQ53982.1] and G_KOQ54199__46__1 [KOQ54199.1] | -
L-cysteine uptake via ABC system (periplasm) | ATP [cytoplasm] + L-Cysteine [periplasm] + H2O [cytoplasm] → H+ [cytoplasm] + ADP [cytoplasm] + Phosphate [cytoplasm] + L-Cysteine [cytoplasm] | several | 3.6.3.21 | G_KOQ48975__46__1 [KOQ48975.1] and G_KOQ52489__46__1 [KOQ52489.1] and G_KOQ52502__46__1 [KOQ52502.1] | -
L-cysteine export via facilitated transport | L-Cysteine [cytoplasm] → L-Cysteine [periplasm] | several | - | G_KOQ42699__46__1 [KOQ42699.1] or G_KOQ50384__46__1 [KOQ50384.1] or G_KOQ50864__46__1 [KOQ50864.1] or G_KOQ53874__46__1 [KOQ53874.1] or G_KOQ53900__46__1 [KOQ53900.1] or G_KOQ53849__46__1 [KOQ53849.1] or G_KOQ38872__46__1 [KOQ38872.1] or G_KOQ39959__46__1 [KOQ39959.1] or G_KOQ42300__46__1 [KOQ42300.1] or G_KOQ37799__46__1 [KOQ37799.1] or G_KOQ50046__46__1 [KOQ50046.1] or G_KOQ50046__46__1 [KOQ50046.1] | -
Formate transport via diffusion (cytoplasm to periplasm) | Formate [cytoplasm] → Formate [periplasm] | several | - | - | -
Formate transport via proton symport (uptake only, periplasm) | H+ [periplasm] + Formate [periplasm] → H+ [cytoplasm] + Formate [cytoplasm] | several | - | G_KOQ47599__46__1 [KOQ47599.1] | -
L-leucine transport via ABC system (periplasm) | ATP [cytoplasm] + H2O [cytoplasm] + L-Leucine [periplasm] → H+ [cytoplasm] + ADP [cytoplasm] + Phosphate [cytoplasm] + L-Leucine [cytoplasm] | several | - | (G_KOQ38666__46__1 [KOQ38666.1] or G_KOQ52893__46__1 [KOQ52893.1] or G_KOQ52893__46__1 [KOQ52893.1] or G_KOQ36622__46__1 [KOQ36622.1] or G_KOQ51207__46__1 [KOQ51207.1] or G_KOQ53690__46__1 [KOQ53690.1] or G_KOQ40554__46__1 [KOQ40554.1]) and (G_KOQ52892__46__1 [KOQ52892.1] or G_KOQ36621__46__1 [KOQ36621.1] or G_KOQ51206__46__1 [KOQ51206.1] or G_KOQ48793__46__1 [KOQ48793.1] or G_KOQ53691__46__1 [KOQ53691.1] or G_KOQ40553__46__1 [KOQ40553.1]) and (G_KOQ52891__46__1 [KOQ52891.1] or G_KOQ51205__46__1 [KOQ51205.1] or G_KOQ53692__46__1 [KOQ53692.1]) and (G_KOQ52890__46__1 [KOQ52890.1] or G_KOQ51204__46__1 [KOQ51204.1] or G_KOQ53693__46__1 [KOQ53693.1]) and (G_KOQ52889__46__1 [KOQ52889.1] or G_KOQ48201__46__1 [KOQ48201.1]) | -
L-leucine transport out via proton antiport (periplasm) | H+ [periplasm] + L-Leucine [cytoplasm] → H+ [cytoplasm] + L-Leucine [periplasm] | several | - | G_KOQ42300__46__1 [KOQ42300.1] | -
L-methionine transport via ABC system (periplasm) | ATP [cytoplasm] + L-Methionine [periplasm] + H2O [cytoplasm] → H+ [cytoplasm] + ADP [cytoplasm] + L-Methionine [cytoplasm] + Phosphate [cytoplasm] | several | - | ((G_KOQ41696__46__1 [KOQ41696.1] or G_KOQ41704__46__1 [KOQ41704.1] or G_KOQ48629__46__1 [KOQ48629.1] or G_KOQ52915__46__1 [KOQ52915.1] or G_KOQ38263__46__1 [KOQ38263.1] or G_KOQ49791__46__1 [KOQ49791.1] or G_KOQ32580__46__1 [KOQ32580.1]) and (G_KOQ41702__46__1 [KOQ41702.1] or G_KOQ48627__46__1 [KOQ48627.1] or G_KOQ48627__46__1 [KOQ48627.1])) or G_KOQ41703__46__1 [KOQ41703.1] or G_KOQ48628__46__1 [KOQ48628.1] or G_KOQ38261__46__1 [KOQ38261.1] | -
L-methionine tranport out via proton antiport (periplasm) | H+ [periplasm] + L-Methionine [cytoplasm] → H+ [cytoplasm] + L-Methionine [periplasm] | several | - | G_KOQ42300__46__1 [KOQ42300.1] | -
L-serine via sodium symport (periplasm) | Sodium [periplasm] + L-Serine [periplasm] → L-Serine [cytoplasm] + Sodium [cytoplasm] | several | - | - | -
L-serine export via facilitated transport | L-Serine [cytoplasm] → L-Serine [periplasm] | several | - | G_KOQ42699__46__1 [KOQ42699.1] | -
L-serine reversible transport via proton symport (periplasm) | H+ [periplasm] + L-Serine [periplasm] → H+ [cytoplasm] + L-Serine [cytoplasm] | several | - | - | -
Glycine betaine transport via ABC system (periplasm) | ATP [cytoplasm] + H2O [cytoplasm] + Glycine betaine [periplasm] → H+ [cytoplasm] + Glycine betaine [cytoplasm] + ADP [cytoplasm] + Phosphate [cytoplasm] | several | - | G_KOQ49051__46__1 [KOQ49051.1] | -
Glycine betaine transport via proton antiport (periplasm) | Glycine betaine [cytoplasm] + H+ [periplasm] → H+ [cytoplasm] + Glycine betaine [periplasm] | several | - | G_KOQ49051__46__1 [KOQ49051.1] | -
Glycine betaine transport via proton symport (periplasm) | H+ [periplasm] + Glycine betaine [periplasm] → H+ [cytoplasm] + Glycine betaine [cytoplasm] | several | - | G_KOQ49739__46__1 [KOQ49739.1] | -
L-lysine transport via ABC system (periplasm) | ATP [cytoplasm] + H2O [cytoplasm] + L-Lysine [periplasm] → H+ [cytoplasm] + ADP [cytoplasm] + Phosphate [cytoplasm] + L-Lysine [cytoplasm] | several | 3.6.3.21 | G_KOQ37877__46__1 [KOQ37877.1] and G_KOQ52502__46__1 [KOQ52502.1] and G_KOQ52489__46__1 [KOQ52489.1] | -
L-lysine transport out via proton antiport (cytoplasm to periplasm) | H+ [periplasm] + L-Lysine [cytoplasm] → H+ [cytoplasm] + L-Lysine [periplasm] | several | - | G_KOQ41372__46__1 [KOQ41372.1] or G_KOQ50384__46__1 [KOQ50384.1] or G_KOQ50864__46__1 [KOQ50864.1] or G_KOQ53874__46__1 [KOQ53874.1] or G_KOQ53900__46__1 [KOQ53900.1] or G_KOQ53849__46__1 [KOQ53849.1] or G_KOQ38872__46__1 [KOQ38872.1] or G_KOQ39959__46__1 [KOQ39959.1] or G_KOQ42300__46__1 [KOQ42300.1] or G_KOQ37799__46__1 [KOQ37799.1] or G_KOQ50046__46__1 [KOQ50046.1] or G_KOQ50046__46__1 [KOQ50046.1] | -
L-lysine transport in via proton symport (periplasm) | H+ [periplasm] + L-Lysine [periplasm] → H+ [cytoplasm] + L-Lysine [cytoplasm] | several | - | G_KOQ47351__46__1 [KOQ47351.1] or G_KOQ50166__46__1 [KOQ50166.1] | -
Spermidine transport via ABC system (periplasm) | ATP [cytoplasm] + Spermidine [periplasm] + H2O [cytoplasm] → H+ [cytoplasm] + ADP [cytoplasm] + Phosphate [cytoplasm] + Spermidine [cytoplasm] | several | 3.6.3.31 | (G_KOQ38595__46__1 [KOQ38595.1] and G_KOQ38598__46__1 [KOQ38598.1] and G_KOQ39102__46__1 [KOQ39102.1] and G_KOQ38597__46__1 [KOQ38597.1]) or G_KOQ39103__46__1 [KOQ39103.1] | -
Spermidine transport out via proton antiport (periplasm) | H+ [periplasm] + Spermidine [cytoplasm] → H+ [cytoplasm] + Spermidine [periplasm] | several | - | G_KOQ42989__46__1 [KOQ42989.1] | -
Uracil transport in via proton symport (periplasm) | H+ [periplasm] + Uracil [periplasm] → H+ [cytoplasm] + Uracil [cytoplasm] | several | - | G_KOQ42430__46__1 [KOQ42430.1] or G_KOQ42430__46__1 [KOQ42430.1] | -
Uracil export via facillitated diffusion (periplasm) | Uracil [cytoplasm] → Uracil [periplasm] | several | - | - | -
Reduced glutathione via ABC system (periplasm) | ATP [cytoplasm] + H2O [cytoplasm] + Reduced glutathione [periplasm] → H+ [cytoplasm] + Reduced glutathione [cytoplasm] + ADP [cytoplasm] + Phosphate [cytoplasm] | several | - | G_KOQ35752__46__1 [KOQ35752.1] and G_KOQ35753__46__1 [KOQ35753.1] and (G_KOQ38687__46__1 [KOQ38687.1] or G_KOQ38687__46__1 [KOQ38687.1] or G_KOQ38687__46__1 [KOQ38687.1] or G_KOQ47824__46__1 [KOQ47824.1]) and G_KOQ38688__46__1 [KOQ38688.1] | -
Glutathione export via ABC system (cytoplasm to periplasm) | Reduced glutathione [cytoplasm] + ATP [cytoplasm] + H2O [cytoplasm] → H+ [cytoplasm] + ADP [cytoplasm] + Phosphate [cytoplasm] + Reduced glutathione [periplasm] | several | - | G_KOQ54198__46__1 [KOQ54198.1] and (G_KOQ54199__46__1 [KOQ54199.1] or G_KOQ54199__46__1 [KOQ54199.1]) | -
Glycine transport in via proton symport (periplasm) | H+ [periplasm] + Glycine [periplasm] → H+ [cytoplasm] + Glycine [cytoplasm] | several | - | G_KOQ49739__46__1 [KOQ49739.1] | -
Glycine transport via facillitated diffusion | Glycine [cytoplasm] ⇌ Glycine [periplasm] | several | - | G_KOQ50981__46__1 [KOQ50981.1] | -
Inosine transport in via proton symport (periplasm) | H+ [periplasm] + Inosine [periplasm] → H+ [cytoplasm] + Inosine [cytoplasm] | several | - | G_KOQ52627__46__1 [KOQ52627.1] and G_KOQ52624__46__1 [KOQ52624.1] | -
Inosine transport out via proton antiport (perisplasm) | H+ [periplasm] + Inosine [cytoplasm] → H+ [cytoplasm] + Inosine [periplasm] | several | - | G_KOQ36414__46__1 [KOQ36414.1] | -